One subsystem of Path2Models BMID000000141077, a genome-scale metabolic model of Helicobacter bizzozeronii (strain CIII-1): 17 reactions and 12 genes.
The model assigns no subsystems; reactions are grouped by the KEGG pathway of their KEGG reaction, so a group may be only a fragment of its pathway. Arrows are two-way because the pipeline did not curate directions.

1. 7,8-dihydropteroate:L-glutamate ligase (ADP-forming), EC 6.3.2.12, 6.3.2.17
   H(+) + dihydrofolate(2-) + ADP + phosphate <=> ATP + L-glutamate + 7,8-dihydropteroate  (intracellular)
   Genes: HBZC1_04690

2. 2-amino-4-hydroxy-6-hydroxymethyl-7,8-dihydropteridine-diphosphate:4-aminobenzoate 2-amino-4-hydroxydihydropteridine-6-methenyltransferase, EC 2.5.1.15
   2-Amino-4-hydroxy-6-hydroxymethyl-7,8-dihydropteridine diphosphate + 4-aminobenzoate <=> diphosphate(3-) + 7,8-dihydropteroate  (intracellular)
   Genes: HBZC1_13810

3. 2-amino-4-hydroxy-6-hydroxymethyl-7,8-dihydropteridine:4-aminobenzoate 2-amino-4-hydroxydihydropteridine-6-methenyltransferase, EC 2.5.1.15
   H2O + 7,8-dihydropteroate <=> 4-aminobenzoate + 2-amino-6-(hydroxymethyl)-7,8-dihydropteridin-4-ol  (intracellular)
   Genes: HBZC1_13810

4. ATP:2-amino-4-hydroxy-6-hydroxymethyl-7,8-dihydropteridine 6'-pyrophosphotransferase, EC 2.7.6.3
   H(+) + 2-Amino-4-hydroxy-6-hydroxymethyl-7,8-dihydropteridine diphosphate + AMP <=> ATP + 2-amino-6-(hydroxymethyl)-7,8-dihydropteridin-4-ol  (intracellular)
   Genes: HBZC1_05710

5. 2-amino-4-hydroxy-6-(D-erythro-1,2,3-trihydroxypropyl)-7,8-dihydropteridine glycolaldehyde-lyase, EC 4.1.2.25
   7,8-dihydroneopterin <=> glycolaldehyde + 2-amino-6-(hydroxymethyl)-7,8-dihydropteridin-4-ol  (intracellular)
   Genes: HBZC1_08030

6. GTP 8,9-lyase (cyclic pyranopterin monophosphate-forming), EC 4.1.99.18
   H2O + GTP <=> diphosphate(3-) + cyclic pyranopterin monophosphate hydrate  (intracellular)
   Genes: HBZC1_07080 or HBZC1_18290

7. R09395
   cyclic pyranopterin monophosphate hydrate + 2 a sulfur acceptor <=> Molybdopterin  (intracellular)
   Genes: HBZC1_07040 or HBZC1_07050

8. Tetrahydrofolyl-[Glu](n):L-glutamate gamma-ligase (ADP-forming), EC 6.3.2.17
   Tetrahydrofolyl-[Glu](n) + ATP + L-glutamate <=> Tetrahydrofolyl-[Glu](n) + ADP + phosphate  (intracellular)
   Genes: HBZC1_04690

9. Tetrahydrofolate:L-glutamate gamma-ligase (ADP-forming), EC 6.3.2.17
   ATP + (6S)-5,6,7,8-tetrahydrofolate + L-glutamate <=> a tetrahydrofolate-glutamate + ADP + phosphate  (intracellular)
   Genes: HBZC1_04690

10. GTP 8,9-hydrolase, EC 3.5.4.16
   H(+) + H2O + GTP <=> Formamidopyrimidine nucleoside triphosphate  (intracellular)
   Genes: HBZC1_03110

11. formamidopyrimidine nucleoside triphosphate amidohydrolase, EC 3.5.4.16
   H2O + Formamidopyrimidine nucleoside triphosphate <=> 2 H(+) + formate + triaminopyrimidine triphosphate  (intracellular)
   Genes: HBZC1_03110

12. 2,5-Diaminopyrimidine nucleoside triphosphate mutase, EC 3.5.4.16
   H(+) + triaminopyrimidine triphosphate <=> 2,5-Diamino-6-(5'-triphosphoryl-3',4'-trihydroxy-2'-oxopentyl)- amino-4-oxopyrimidine  (intracellular)
   Genes: HBZC1_03110

13. 2-Amino-4-hydroxy-6-(erythro-1,2,3-trihydroxypropyl) dihydropteridine triphosphate hydrolase, EC 3.5.4.16
   H(+) + H2O + 7,8-dihydroneopterin 3'-triphosphate(4-) <=> 2,5-Diamino-6-(5'-triphosphoryl-3',4'-trihydroxy-2'-oxopentyl)- amino-4-oxopyrimidine  (intracellular)
   Genes: HBZC1_03110

14. 7-carboxy-7-carbaguanine:ammonia ligase (ADP-forming), EC 6.3.4.20
   H(+) + H2O + 7-cyano-7-deazaguanine + ADP + phosphate <=> NH4(+) + ATP + 7-carboxy-7-deazaguanine  (intracellular)
   Genes: HBZC1_05090

15. 7-aminomethyl-7-carbaguanine:NADP+ oxidoreductase, EC 1.7.1.13
   3 H(+) + 7-cyano-7-deazaguanine + 2 NADPH <=> 7-ammoniomethyl-7-deazaguanine + 2 NADP(+)  (intracellular)
   Genes: HBZC1_05770

16. 2-amino-4-hydroxy-6-(erythro-1,2,3-trihydroxypropyl) dihydropteridine triphosphate lyase, EC 4.2.3.12
   H(+) + triphosphate(4-) + 6-pyruvoyl-5,6,7,8-tetrahydropterin <=> H(+) + 7,8-dihydroneopterin 3'-triphosphate(4-)  (intracellular)
   Genes: HBZC1_05340

17. 7,8-dihydroneopterin 3'-triphosphate acetaldehyde-lyase (6-carboxy-5,6,7,8-tetrahydropterin and triphosphate-forming), EC 4.1.2.50
   H(+) + H2O + 7,8-dihydroneopterin 3'-triphosphate(4-) <=> 2 H(+) + 6-carboxy-5,6,7,8-tetrahydropterin + triphosphate(4-) + acetaldehyde  (intracellular)
   Genes: HBZC1_05340

Genes: HBZC1_04690, HBZC1_13810, HBZC1_05710, HBZC1_08030, HBZC1_03110, HBZC1_05340, HBZC1_07080, HBZC1_18290, HBZC1_07040, HBZC1_07050, HBZC1_05090, HBZC1_05770

Subsystem: Folate biosynthesis